Path2Models BMID000000141793: Polycyclic aromatic hydrocarbon degradation
Organism: Lactobacillus delbrueckii subsp. bulgaricus (strain ND02)
3 reactions and 1 gene.
The model assigns no subsystems; reactions are grouped by the KEGG pathway of their KEGG reaction, so a group may be only a fragment of its pathway. Arrows are two-way because the pipeline did not curate directions.

reaction | equation | compartment | EC | gene rule | PMID
R05657 | 1-phenanthrol + CH3-R <=> L-argininium(1+) + 1-methoxyphenanthrene | intracellular | 2.1.1.- | LDBND_0838 | -
R09180 | CH3-R + 1-Hydroxy-6-methoxypyrene <=> 1,6-Dimethoxypyrene + L-argininium(1+) | intracellular | 2.1.1.- | LDBND_0838 | -
R09177 | H(+) + S-adenosyl-L-homocysteine + 1-Methoxypyrene <=> S-adenosyl-L-methionine + 1-Hydroxypyrene | intracellular | 2.1.1.- | LDBND_0838 | -